# Degradation of flavonoids - Caulobacter vibrioides CB15
KEGG pathway ccr00946
Organism: Caulobacter vibrioides CB15 (Prokaryotes > Bacteria > Alphaproteobacteria > Caulobacter)
Derived from the reference map by orthology, which does not show that the pathway is active here.
Class: Metabolism > Biosynthesis of other secondary metabolites

Reactions
- Daidzin => Daidzein. Daidzin + H2O <=> Daidzein + beta-D-Glucose (R13051, EC 3.2.1.21). Catalysed by beta-glucosidase: CC_1756, CC_1105, CC_0968, CC_2052, CC_0797, CC_3054; beta-glucosidase: CC_2136.
- Genistin => Genistein. Genistin + H2O <=> Genistein + beta-D-Glucose (R13052, EC 3.2.1.21). Catalysed by beta-glucosidase: CC_1756, CC_1105, CC_0968, CC_2052, CC_0797, CC_3054; beta-glucosidase: CC_2136.
- Rutin => Isoquercitrin. Rutin + H2O <=> Isoquercitrin + beta-L-Rhamnose (R13063, EC 3.2.1.40). Catalysed by alpha-L-rhamnosidase: CC_0978.
- Isoquercitrin => Quercetin. Isoquercitrin + H2O <=> Quercetin + beta-D-Glucose (R13065, EC 3.2.1.21). Catalysed by beta-glucosidase: CC_1756, CC_1105, CC_0968, CC_2052, CC_0797, CC_3054; beta-glucosidase: CC_2136.
- Naringin => Naringenin 7-O-beta-D-glucoside. Naringin + H2O <=> Naringenin 7-O-beta-D-glucoside + beta-L-Rhamnose (R13064, EC 3.2.1.40). Catalysed by alpha-L-rhamnosidase: CC_0978.
- Naringenin 7-O-beta-D-glucoside => Naringenin. Naringenin 7-O-beta-D-glucoside + H2O <=> Naringenin + beta-D-Glucose (R13081, EC 3.2.1.21). Catalysed by beta-glucosidase: CC_1756, CC_1105, CC_0968, CC_2052, CC_0797, CC_3054; beta-glucosidase: CC_2136.
